Model Exported from COBRA Toolbox (hongzhonglu/yeast_GEM_multi_omics_analysis): Transport [c, v]
Organism: Saccharomyces cerevisiae S288C
42 reactions and 16 genes.

reaction | equation | compartment | EC | gene rule | PMID
reduced glutathione via ABC system | ATP + glutathione + H2O → ADP + glutathione + H+ + phosphate | cytoplasm | - | YCF1 [YDR135C] | -
glutathione transport | glutathione (s_0750) ⇌ glutathione (s_0753) | cytoplasm | - | YCF1 [YDR135C] or BPT1 [YLL015W] | -
taurcholate via ABC system | ATP + H2O + taurocholic acid → ADP + H+ + phosphate + taurocholic acid | cytoplasm | - | YBT1 [YLL048C] | -
glycogen vacuolar 'transport' via autophagy | glycogen (s_0773) → glycogen (s_0774) | cytoplasm | - | - | -
L-arganine transport | H+ (s_0802) + L-arginine (s_0965) → H+ (s_0794) + L-arginine (s_0968) | cytoplasm | - | YPQ1 [YOL092W] or VBA2 [YBR293W] | -
L-aspartate transport | H+ (s_0802) + L-asparagine (s_0972) → H+ (s_0794) + L-asparagine (s_0969) | cytoplasm | - | AVT3 [YKL146W] or AVT4 [YNL101W] | -
L-cystine transport | H+ (s_0802) + L-cystine (s_0985) → H+ (s_0794) + L-cystine (s_0984) | cytoplasm | - | ERS1 [YCR075C] | -
L-glutamine transport | H+ (s_0802) + L-glutamine (s_1002) → H+ (s_0794) + L-glutamine (s_0999) | cytoplasm | - | AVT3 [YKL146W] or AVT4 [YNL101W] | -
L-histidine transport, vacuolar | H+ (s_0802) + L-histidine (s_1006) → H+ (s_0794) + L-histidine (s_1009) | cytoplasm | - | YPQ1 [YOL092W] or VBA2 [YBR293W] or VBA3 [YCL069W] or VBA1 [YMR088C] | -
L-isoleucine transport | L-isoleucine (s_1019) ⇌ L-isoleucine (s_1016) | cytoplasm | - | ATG22 [YCL038C] | -
L-isoleucine transport | H+ (s_0802) + L-isoleucine (s_1019) → H+ (s_0794) + L-isoleucine (s_1016) | cytoplasm | - | AVT3 [YKL146W] or AVT4 [YNL101W] | -
L-leucine transport, vacuoluar | L-leucine (s_1024) ⇌ L-leucine (s_1021) | cytoplasm | - | ATG22 [YCL038C] | -
L-leucine transport, vacuoluar | H+ (s_0802) + L-leucine (s_1024) → H+ (s_0794) + L-leucine (s_1021) | cytoplasm | - | AVT3 [YKL146W] or AVT4 [YNL101W] | -
L-lysine transport | H+ (s_0802) + L-lysine (s_1025) → H+ (s_0794) + L-lysine (s_1028) | cytoplasm | - | YPQ1 [YOL092W] or VBA2 [YBR293W] or VBA3 [YCL069W] or VBA1 [YMR088C] | -
L-tyrosine transport | L-tyrosine (s_1055) ⇌ L-tyrosine (s_1051) | cytoplasm | - | ATG22 [YCL038C] | -
L-tyrosine transport | H+ (s_0802) + L-tyrosine (s_1055) → H+ (s_0794) + L-tyrosine (s_1051) | cytoplasm | - | AVT3 [YKL146W] or AVT4 [YNL101W] | -
putrescine transport | H+ (s_0802) + putrescine (s_1389) ⇌ H+ (s_0794) + putrescine (s_1391) | cytoplasm | - | TPO1 [YLL028W] or TPO4 [YOR273C] | -
spermidine transport | H+ (s_0802) + spermidine (s_1439) ⇌ H+ (s_0794) + spermidine (s_1441) | cytoplasm | - | TPO1 [YLL028W] or TPO4 [YOR273C] | -
spermine transport | H+ (s_0802) + spermine (s_1442) ⇌ H+ (s_0794) + spermine (s_1444) | cytoplasm | - | TPO2 [YGR138C] or TPO1 [YLL028W] or TPO4 [YOR273C] or TPO3 [YPR156C] | -
H+ diffusion | H+ (s_0794) ⇌ H+ (s_0802) | cytoplasm | - | - | -
trehalose vacuolar transport | trehalose (s_1520) ⇌ trehalose (s_1522) | cytoplasm | - | - | -
water diffusion | H2O (s_0803) ⇌ H2O (s_0810) | cytoplasm | - | - | -
Vacuolar cation-chloride cotransporter 1 (Vacuolar homolog of CCC family protein 1) | sodium (s_3775) + potassium (s_3776) + chloride (s_3777) ⇌ potassium (s_1373) + sodium (s_1437) + chloride (s_3778) | cytoplasm | - | VHC1 [YBR235W] | -
L-alanyl-L-glutamate transport in via proton symport | H+ (s_0794) + Ala-Glu (s_4038) ⇌ H+ (s_0802) + Ala-Glu (s_4039) | cytoplasm | - | - | -
Ala-Thr transport via proton symport | H+ (s_0794) + Ala-Thr (s_4041) ⇌ H+ (s_0802) + Ala-Thr (s_4042) | cytoplasm | - | - | -
Gly-Met transport via proton symport | H+ (s_0794) + Gly-Met (s_4086) ⇌ H+ (s_0802) + Gly-Met (s_4087) | cytoplasm | - | - | -
Gly-Gln transport via proton symport | H+ (s_0794) + Gly-Gln (s_4057) ⇌ H+ (s_0802) + Gly-Gln (s_4058) | cytoplasm | - | - | -
Ala-Gln transport via proton symport | H+ (s_0794) + Ala-Gln (s_4035) ⇌ H+ (s_0802) + Ala-Gln (s_4036) | cytoplasm | - | - | -
Ala-His transport via proton symport | H+ (s_0794) + Ala-His (s_4051) ⇌ H+ (s_0802) + Ala-His (s_4052) | cytoplasm | - | - | -
ala-L-asp-L transport via proton symport | H+ (s_0794) + Ala-Asp (s_4120) ⇌ H+ (s_0802) + Ala-Asp (s_4121) | cytoplasm | - | - | -
Gly-Glu transport via proton symport (cytosol to vacuole) | H+ (s_0794) + Gly-Glu (s_4060) ⇌ H+ (s_0802) + Gly-Glu (s_4061) | cytoplasm | - | - | -
L-methionine transport, vacuoluar | L-methionine (s_1029) ⇌ L-methionine (s_3758) | cytoplasm | - | - | -
L-threonine transport, vacuoluar | L-threonine (s_1045) ⇌ L-threonine (s_4043) | cytoplasm | - | - | -
Met-Ala transport via proton symport (cytosol to vacuole) | H+ (s_0794) + Met-Ala (s_4144) ⇌ H+ (s_0802) + Met-Ala (s_3757) | cytoplasm | - | - | -
Ala-Leu transport via proton symport (cytosol to vacuole) | H+ (s_0794) + Ala-Leu (s_4169) ⇌ H+ (s_0802) + Ala-Leu (s_3840) | cytoplasm | - | - | -
L-alanylglycine transport via proton antiport | H+ (s_0794) + Ala-Gly (s_4171) ⇌ H+ (s_0802) + Ala-Gly (s_3838) | cytoplasm | - | - | -
Gly-Asn transport via proton symport | H+ (s_0794) + Gly-Asn (s_4054) ⇌ H+ (s_0802) + Gly-Asn (s_4055) | cytoplasm | - | - | -
L-alanine transport in via proton symport | H+ (s_0794) + L-alanine (s_0955) ⇌ H+ (s_0802) + L-alanine (s_3759) | cytoplasm | - | - | -
Glycine transport (vacuole) | H+ (s_0794) + L-glycine (s_1003) ⇌ H+ (s_0802) + L-glycine (s_3839) | cytoplasm | - | - | -
ATP transport | ATP (s_0434) + ADP (s_3883) ⇌ ADP (s_0394) + ATP (s_3881) | cytoplasm | - | - | -
D-mannose 6-phosphate transport | D-mannose 6-phosphate (s_0574) ⇌ D-mannose 6-phosphate (s_3898) | cytoplasm | - | - | -
polyphosphate transport, v-c | H+ (s_0802) + polyphosphate (s_4290) ⇌ H+ (s_0794) + polyphosphate (s_4018) | cytoplasm | - | - | -

Genes: YCF1, YBT1, BPT1, YPQ1, VBA2, AVT3, AVT4, ERS1, VBA3, VBA1, ATG22, TPO1, TPO4, TPO2, TPO3, VHC1